One subsystem of AGORA2 Mycobacterium abscessus 5S 0708, a genome-scale metabolic model of Mycobacterium abscessus 5S 0708, version 2.01: 23 reactions and 28 genes.
Reactions are grouped by the subsystem they have in other AGORA2 strains.

- 5-Deoxyadenosine + H2O => 5-deoxyribose + Adenine in the cytoplasm. 5-deoxyadenosine nuclosidase, no gene assigned.
- N-acetyl-L-glutamate(2-) + ATP => N-acetyl-L-gamma-glutamyl phosphate(3-) + ADP in the cytoplasm. acetylglutamate kinase (EC 2.7.2.8), encoded by 1001730.3.1643_19_1.peg. MetaNetX MNXR382.
- trans-Aconitate + S-Adenosyl-L-methionine => E-3-carboxy-2-pentenedioate 6-methyl ester + S-Adenosyl-L-homocysteine in the cytoplasm. Trans-aconitate methyltransferase (EC 2.1.1.144), encoded by HJ89_RS02840. MetaNetX MNXR441.
- N(2)-acetyl-L-ornithine + 2-Oxoglutarate <=> 2-acetamido-5-oxopentanoate + L-glutamate in the cytoplasm. acetylornithine transaminase (EC 2.6.1.11), encoded by 1001730.3.1642_7.peg. MetaNetX MNXR30610.
- ATP + L-glutamate => ADP + L-Glutamate 5-phosphate in the cytoplasm. glutamate 5-kinase (EC 2.7.2.11), encoded by 1001730.3.1058.peg. MetaNetX MNXR32778.
- L-Glutamate 5-phosphate + H+ + NADPH <=> L-Glutamate 5-semialdehyde + NADP+ + phosphate in the cytoplasm. Glutamate-5-semialdehyde dehydrogenase, reversible (EC 1.2.1.41), encoded by 1001730.3.1063.peg. MetaNetX MNXR2454.
- Allophanate + H2O + 3 H+ => 2 CO2 + 2 Ammonium in the cytoplasm. allophanate hydrolase (EC 3.5.1.54), encoded by HJ89_RS20480 or (HJ89_RS07530 and HJ89_RS07535). MetaNetX MNXR81667.
- 4-Guanidinobutanamide + H2O => 4-Guanidinobutanoate + Ammonium in the cytoplasm. amidase (EC 3.5.1.4), encoded by HJ89_RS02975. MetaNetX MNXR81677.
- H2O + 2-Phenylacetamide => Ammonium + phenylacetate in the cytoplasm. amidase (EC 3.5.1.4), encoded by HJ89_RS02975. MetaNetX MNXR81678.
- Acetamide + H2O => Acetate + Ammonium in the cytoplasm. amidase (EC 3.5.1.4), encoded by HJ89_RS02975. MetaNetX MNXR81680.
- Acrylamide + H2O => acrylate + Ammonium in the cytoplasm. amidase (EC 3.5.1.4), encoded by HJ89_RS02975. MetaNetX MNXR81681.
- L-arginine + H2O => L-citrulline + Ammonium in the cytoplasm. Arginine deiminase (EC 3.5.3.6), encoded by HJ89_RS15250. MetaNetX MNXR81722.
- L-arginine + H+ => agmatinium(2+) + CO2 in the cytoplasm. arginine decarboxylase (EC 4.1.1.19), encoded by HJ89_RS16450. MetaNetX MNXR778.
- agmatinium(2+) + H2O => N-Carbamoylputrescine + Ammonium in the cytoplasm. Agmantine deiminase (EC 3.5.3.12), encoded by HJ89_RS16390 or HJ89_RS24075. MetaNetX MNXR81576.
- 2-Oxoglutarate + erythro-4-hydroxy-L-glutamate(1-) => 4-hydroxy-2-oxoglutarate(2-) + L-glutamate in the cytoplasm. L-Erythro-4-Hydroxyglutamate:2-Oxoglutarate Aminotransferase (EC 2.6.1.1), encoded by HJ89_RS22915 or HJ89_RS04150 or HJ89_RS11730 or HJ89_RS13005. MetaNetX MNXR33771.
- 5-Methylthioadenosine + phosphate => 5-Methylthio-5-deoxy-D-ribose 1-phosphate + Adenine in the cytoplasm. 5-Methylthioadenosine Phosphorylase (EC 2.4.2.28), encoded by HJ89_RS09530. Rhea 11855; KEGG R01402; MetaNetX MNXR101745.
- 5-Methylthio-D-ribose + ATP => 5-Methylthio-5-deoxy-D-ribose 1-phosphate + ADP + H+ in the cytoplasm. 5-methylthioribose kinase (EC 2.7.1.100), encoded by HJ89_RS25230. MetaNetX MNXR3651.
- 2-Oxoglutarate + Ornithine => L-Glutamate 5-semialdehyde + L-glutamate in the cytoplasm. ornithine transaminase (EC 2.6.1.13), encoded by HJ89_RS10440. MetaNetX MNXR32050.
- NADP+ + L-proline <=> 1-Pyrroline-5-carboxylate + 2 H+ + NADPH in the cytoplasm. L-ProlineNADP+ 5-oxidoreductase (EC 1.5.1.2), encoded by HJ89_RS09295. MetaNetX MNXR7299.
- NAD+ + L-proline => 1-Pyrroline-5-carboxylate + 2 H+ + NADH in the cytoplasm. L-ProlineNAD+ 5-Oxidoreductase (EC 1.5.1.2, 1.5.99.8), encoded by HJ89_RS09295. Rhea 14108; KEGG R01248; MetaNetX MNXR102303.
- FAD + L-proline => 1-Pyrroline-5-carboxylate + FADH2 + H+ in the cytoplasm. Proline Dehydrogenase (EC 1.5.-.-, 1.5.99.8), encoded by HJ89_RS21660. KEGG R10507; MetaNetX MNXR103187.
- trans-4-hydroxy-L-proline + FAD <=> L-1-Pyrroline-3-hydroxy-5-carboxylate + FADH2 + H+ in the cytoplasm. Proline dehydrogenase (trans-4-Hydroxy-L-proline) (EC 1.5.99.8), encoded by HJ89_RS21660. MetaNetX MNXR85051.
- H2O + 2 H+ + Urea => CO2 + 2 Ammonium in the cytoplasm. urease (EC 3.5.1.5), encoded by (HJ89_RS16955 and HJ89_RS16965 and HJ89_RS16960) or (HJ89_RS16940 and HJ89_RS16950 and unknown gene and HJ89_RS16945). MetaNetX MNXR84402.

Subsystem: Arginine and proline metabolism